Transport in [Mycoplasma] sp. CAG:472 (metagenomic species pangenome msp_0985)
Subsystem of Gut microbiome atlas model msp_0985, a genome-scale metabolic model of [Mycoplasma] sp. CAG:472 (metagenomic species pangenome msp_0985). It holds 136 reactions.
The model file names no subsystems; reactions are grouped by the subsystem or pathway that their identifiers have in BiGG, VMH, KEGG or MetaCyc, so a group may be only a fragment of its pathway.

1. t_Cl
   Cl- [boundary] <-> Cl- [cytosol]

2. t_Sulfate
   Sulfate [boundary] <-> Sulfate [cytosol]

3. t_Cu2+
   Cu2+ [boundary] <-> Cu2+ [cytosol]

4. t_Mg
   Mg [boundary] <-> Mg [cytosol]

5. t_Ca2+
   Ca2+ [boundary] <-> Ca2+ [cytosol]

6. t_NH3
   NH3 [boundary] <-> NH3 [cytosol]

7. t_H2O
   H2O [boundary] <-> H2O [cytosol]

8. t_Biomass
   Biomass [boundary] <-> Biomass [cytosol]

9. t_D-Lactate
   D-Lactate [boundary] <-> D-Lactate [cytosol]

10. t_Formate
   Formate [boundary] <-> Formate [cytosol]

11. t_L-Lactate
   L-Lactate [boundary] <-> L-Lactate [cytosol]

12. t_Phosphate
   Phosphate [boundary] <-> Phosphate [cytosol]

13. t_Propionate
   Propionate [boundary] <-> Propionate [cytosol]

14. t_O2
   O2 [boundary] <-> O2 [cytosol]

15. t_D-Glucose
   D-Glucose [boundary] <-> D-Glucose [cytosol]

16. t_CO2
   CO2 [boundary] <-> CO2 [cytosol]

17. t_Acetate
   Acetate [boundary] <-> Acetate [cytosol]

18. t_Succinate
   Succinate [boundary] <-> Succinate [cytosol]

19. t_(S,S)-2,3-Butanediol
   (S,S)-2,3-Butanediol [boundary] <-> (S,S)-2,3-Butanediol [cytosol]

20. t_H2S
   H2S [boundary] <-> H2S [cytosol]

21. t_Fe2
   Fe2+ [boundary] <-> Fe2+ [cytosol]

22. t_fe3
   fe3 [boundary] <-> fe3 [cytosol]

23. t_Adenosine
   Adenosine [boundary] <-> Adenosine [cytosol]

24. t_AMP
   AMP [boundary] <-> AMP [cytosol]

25. t_Choline
   Choline [boundary] <-> Choline [cytosol]

26. t_Cytidine
   Cytidine [boundary] <-> Cytidine [cytosol]

27. t_Cytosine
   Cytosine [boundary] <-> Cytosine [cytosol]

28. t_DAlanine
   D-Alanine [boundary] <-> D-Alanine [cytosol]

29. t_Deoxyadenosine
   Deoxyadenosine [boundary] <-> Deoxyadenosine [cytosol]

30. t_Deoxycytidine
   Deoxycytidine [boundary] <-> Deoxycytidine [cytosol]

31. t_Deoxyguanosine
   Deoxyguanosine [boundary] <-> Deoxyguanosine [cytosol]

32. t_Deoxyinosine
   Deoxyinosine [boundary] <-> Deoxyinosine [cytosol]

33. t_Deoxyuridine
   Deoxyuridine [boundary] <-> Deoxyuridine [cytosol]

34. t_DRibose
   D-Ribose [boundary] <-> D-Ribose [cytosol]

35. t_Glycerol
   Glycerol [boundary] <-> Glycerol [cytosol]

36. t_GSH
   GSH [boundary] <-> GSH [cytosol]

37. t_Guanine
   Guanine [boundary] <-> Guanine [cytosol]

38. t_Heme
   Heme [boundary] <-> Heme [cytosol]

39. t_Homocysteine
   Homocysteine [boundary] <-> Homocysteine [cytosol]

40. t_HYXN
   HYXN [boundary] <-> HYXN [cytosol]

41. t_Inosine
   Inosine [boundary] <-> Inosine [cytosol]

42. t_LACT
   LACT [boundary] <-> LACT [cytosol]

43. t_LAlanine
   L-Alanine [boundary] <-> L-Alanine [cytosol]

44. t_LArabinose
   L-Arabinose [boundary] <-> L-Arabinose [cytosol]

45. t_LArginine
   L-Arginine [boundary] <-> L-Arginine [cytosol]

46. t_LAsparagine
   L-Asparagine [boundary] <-> L-Asparagine [cytosol]

47. t_LAspartate
   L-Aspartate [boundary] <-> L-Aspartate [cytosol]

48. t_LCysteine
   L-Cysteine [boundary] <-> L-Cysteine [cytosol]

49. t_LGlutamate
   L-Glutamate [boundary] <-> L-Glutamate [cytosol]

50. t_LGlutamine
   L-Glutamine [boundary] <-> L-Glutamine [cytosol]

51. t_LHistidine
   L-Histidine [boundary] <-> L-Histidine [cytosol]

52. t_LInositol
   L-Inositol [boundary] <-> L-Inositol [cytosol]

53. t_LIsoleucine
   L-Isoleucine [boundary] <-> L-Isoleucine [cytosol]

54. t_LLeucine
   L-Leucine [boundary] <-> L-Leucine [cytosol]

55. t_LLysine
   L-Lysine [boundary] <-> L-Lysine [cytosol]

56. t_LMethionine
   L-Methionine [boundary] <-> L-Methionine [cytosol]

57. t_LPhenylalanine
   L-Phenylalanine [boundary] <-> L-Phenylalanine [cytosol]

58. t_LThreonine
   L-Threonine [boundary] <-> L-Threonine [cytosol]

59. t_LTryptophan
   L-Tryptophan [boundary] <-> L-Tryptophan [cytosol]

60. t_LTyrosine
   L-Tyrosine [boundary] <-> L-Tyrosine [cytosol]

61. t_LValine
   L-Valine [boundary] <-> L-Valine [cytosol]

62. t_Maltose
   Maltose [boundary] <-> Maltose [cytosol]

63. t_Niacin
   Niacin [boundary] <-> Niacin [cytosol]

64. t_Ornithine
   Ornithine [boundary] <-> Ornithine [cytosol]

65. t_PPi
   PPi [boundary] <-> PPi [cytosol]

66. t_Pyridoxol
   Pyridoxol [boundary] <-> Pyridoxol [cytosol]

67. t_XAN
   XAN [boundary] <-> XAN [cytosol]

68. t_5Deoxyadenosine
   5'-Deoxyadenosine [boundary] <-> 5'-Deoxyadenosine [cytosol]

69. t_Acetoacetate
   Acetoacetate [boundary] <-> Acetoacetate [cytosol]

70. t_Calomide
   Calomide [boundary] <-> Calomide [cytosol]

71. t_Cbl
   Cbl [boundary] <-> Cbl [cytosol]

72. t_CysGly
   Cys-Gly [boundary] <-> Cys-Gly [cytosol]

73. t_Dulcose
   Dulcose [boundary] <-> Dulcose [cytosol]

74. t_Glycine
   Glycine [boundary] <-> Glycine [cytosol]

75. t_Glycolaldehyde
   Glycolaldehyde [boundary] <-> Glycolaldehyde [cytosol]

76. t_LProline
   L-Proline [boundary] <-> L-Proline [cytosol]

77. t_Methanol
   Methanol [boundary] <-> Methanol [cytosol]

78. t_NAcetylDglucosamine
   N-Acetyl-D-glucosamine [boundary] <-> N-Acetyl-D-glucosamine [cytosol]

79. t_Putrescine
   Putrescine [boundary] <-> Putrescine [cytosol]

80. t_Pyridoxal
   Pyridoxal [boundary] <-> Pyridoxal [cytosol]

81. t_Riboflavin
   Riboflavin [boundary] <-> Riboflavin [cytosol]

82. t_Sorbitol
   Sorbitol [boundary] <-> Sorbitol [cytosol]

83. t_Spermidine
   Spermidine [boundary] <-> Spermidine [cytosol]

84. t_Sucrose
   Sucrose [boundary] <-> Sucrose [cytosol]

85. t_Taurine
   Taurine [boundary] <-> Taurine [cytosol]

86. t_Thiamin
   Thiamin [boundary] <-> Thiamin [cytosol]

87. t_Thyminose
   Thyminose [boundary] <-> Thyminose [cytosol]

88. t_Uracil
   Uracil [boundary] <-> Uracil [cytosol]

89. t_Uridine
   Uridine [boundary] <-> Uridine [cytosol]

90. t_Mn2+
   Mn2+ [boundary] <-> Mn2+ [cytosol]

91. t_Fumarate
   Fumarate [boundary] <-> Fumarate [cytosol]

92. t_Adenine
   Adenine [boundary] <-> Adenine [cytosol]

93. t_Nicotinamide
   Nicotinamide [boundary] <-> Nicotinamide [cytosol]

94. t_Co2+
   Co2+ [boundary] <-> Co2+ [cytosol]

95. t_D-Arabinose
   D-Arabinose [boundary] <-> D-Arabinose [cytosol]

96. t_D-Glutamate
   D-Glutamate [boundary] <-> D-Glutamate [cytosol]

97. t_Chorismate
   Chorismate [boundary] <-> Chorismate [cytosol]

98. t_Folate
   Folate [boundary] <-> Folate [cytosol]

99. t_N-Acetyl-D-mannosamine
   N-Acetyl-D-mannosamine [boundary] <-> N-Acetyl-D-mannosamine [cytosol]

100. t_Siroheme
   Siroheme [boundary] <-> Siroheme [cytosol]

101. t_Menaquinone 7
   Menaquinone 7 [boundary] <-> Menaquinone 7 [cytosol]

102. NADH dehydrogenase (menaquinone-7 & 4 protons), EC 1.6.5.3
   NADH [cytosol] + 5 H+ [cytosol] + Menaquinone 7 [cytosol] -> NAD [cytosol] + mql7 [cytosol] + 4 H+ [extracellularC]

103. NADH dehydrogenase (Menaquinone 7 & 2 protons)
   NADH [cytosol] + 3 H+ [cytosol] + Menaquinone 7 [cytosol] -> NAD [cytosol] + mql7 [cytosol] + 2 H+ [extracellularC]

104. t_2-Demethylmenaquinone 8
   2-Demethylmenaquinone 8 [boundary] <-> 2-Demethylmenaquinone 8 [cytosol]

105. NADH dehydrogenase (demethylmenaquinone-8 & 3 protons) (periplasm), EC 1.6.5.3
   NADH [cytosol] + 2-Demethylmenaquinone 8 [cytosol] + H+ [extracellularC] -> NAD [cytosol] + 2-Demethylmenaquinol 8 [cytosol]

106. NADH dehydrogenase (demethylmenaquinone-8 & 2.8 protons), EC 1.6.5.3
   NADH [cytosol] + 3.8 H+ [cytosol] + 2-Demethylmenaquinone 8 [cytosol] -> NAD [cytosol] + 2-Demethylmenaquinol 8 [cytosol] + 2.8 H+ [extracellularC]

107. t_Menaquinone 8
   Menaquinone 8 [boundary] <-> Menaquinone 8 [cytosol]

108. NADH dehydrogenase (menaquinone-8 & 3 protons) (periplasm), EC 1.6.5.3
   NADH [cytosol] + 4 H+ [cytosol] + Menaquinone 8 [cytosol] -> NAD [cytosol] + Menaquinol 8 [cytosol] + 3 H+ [extracellularC]

109. NADH dehydrogenase (menaquinone-8 & 2 protons), EC 1.6.5.3
   NADH [cytosol] + 3 H+ [cytosol] + Menaquinone 8 [cytosol] -> NAD [cytosol] + Menaquinol 8 [cytosol] + 2 H+ [extracellularC]

110. t_Ubiquinone-8
   Ubiquinone-8 [boundary] <-> Ubiquinone-8 [cytosol]

111. t_2-Oxobutyrate
   2-Oxobutyrate [boundary] <-> 2-Oxobutyrate [cytosol]

112. t_3MOP
   3MOP [boundary] <-> 3MOP [cytosol]

113. t_Glycerol-3-phosphate
   Glycerol-3-phosphate [boundary] <-> Glycerol-3-phosphate [cytosol]

114. t_H+
   H+ [boundary] <-> H+ [cytosol]

115. t_Nicotinamide ribonucleotide
   Nicotinamide ribonucleotide [boundary] <-> Nicotinamide ribonucleotide [cytosol]

116. t_PAN
   PAN [boundary] <-> PAN [cytosol]

117. t_Pyridoxal phosphate
   Pyridoxal phosphate [boundary] <-> Pyridoxal phosphate [cytosol]

118. t_Zn2+
   Zn2+ [boundary] <-> Zn2+ [cytosol]

119. t_1,2-Diacyl-sn-glycerol dioctadecanoyl
   1,2-Diacyl-sn-glycerol dioctadecanoyl [boundary] <-> 1,2-Diacyl-sn-glycerol dioctadecanoyl [cytosol]

120. t_meso-2,6-Diaminopimelate
   meso-2,6-Diaminopimelate [boundary] <-> meso-2,6-Diaminopimelate [cytosol]

121. t_L-Serine
   L-Serine [boundary] <-> L-Serine [cytosol]

122. t_D-Fructose
   D-Fructose [boundary] <-> D-Fructose [cytosol]

123. t_D-Mannose
   D-Mannose [boundary] <-> D-Mannose [cytosol]

124. t_beta D-Galactose
   beta D-Galactose [boundary] <-> beta D-Galactose [cytosol]

125. t_Starch
   Starch [boundary] <-> Starch [cytosol]

126. t_octanoate
   octanoate [boundary] <-> octanoate [cytosol]

127. t_Linolenate
   Linolenate [boundary] <-> Linolenate [cytosol]

128. t_Linoleate
   Linoleate [boundary] <-> Linoleate [cytosol]

129. t_Isovaleric_acid
   Isovaleric acid [boundary] <-> Isovaleric acid [cytosol]

130. t_H2O2
   H2O2 [boundary] <-> H2O2 [cytosol]

131. NADH dehydrogenase (ubiquinone-8 & 3 protons) (periplasm), EC 1.6.5.3
   NADH [cytosol] + 4 H+ [cytosol] + Ubiquinone-8 [cytosol] -> NAD [cytosol] + Ubiquinol-8 [cytosol] + 3 H+ [extracellularC]

132. NADH:ubiquinone oxidoreductase, EC 1.6.5.3, 1.6.99.3
   QH2 [cytosol] -> Q [cytosol] + 2 H+ [extracellularC]

133. NADH dehydrogenase (ubiquinone-8 & 4 protons), EC 1.6.5.3
   NADH [cytosol] + 5 H+ [cytosol] + Ubiquinone-8 [cytosol] -> NAD [cytosol] + Ubiquinol-8 [cytosol] + 4 H+ [extracellularC]

134. NADH dehydrogenase (methylmenaquinone-7 & 4 protons), EC 1.6.5.3
   NADH [cytosol] + 5 H+ [cytosol] + methylmenaquinone 7 [cytosol] -> NAD [cytosol] + methymenaquinol 7 [cytosol] + 4 H+ [extracellularC]

135. NADH dehydrogenase (ubiquinone-8 & 3.5 protons), EC 1.6.5.3
   NADH [cytosol] + 4.5 H+ [cytosol] + Ubiquinone-8 [cytosol] -> NAD [cytosol] + Ubiquinol-8 [cytosol] + 3.5 H+ [extracellularC]

136. t_Sulfite
   Sulfite [boundary] <-> Sulfite [cytosol]